De Novo Triacylglycerol Biosynthesis TG(24:1(15Z)/20:4(5Z,8Z,11Z,14Z)/18:3(6Z,9Z,12Z)) (PW158170)

Organism: Bos taurus
Category: Metabolic
Propagated by homology from PW024875

Summary:
A triglyceride (TG, triacylglycerol, TAG, or triacylglyceride) is an ester derived from glycerol and three fatty acids. Triglycerides are the main constituents of body fat in humans and other animals, as well as vegetable fat. They are also present in the blood to enable the bidirectional transference of adipose fat and blood glucose from the liver, and are a major component of human skin oils. (Wikipedia) De novo biosynthesis of triglycerides is also known as the phosphatidic acid pathway, and it is mainly associated with the liver and adipose tissue. All membrane-localized enzymes are coloured dark green in the image. First, dihydroxyacetone phosphate (or glycerone phosphate) from glycolysis is used by the cytosolic enzyme glycerol-3-phosphate dehydrogenase [NAD(+)] to synthesize sn-glycerol 3-phosphate. Second, the mitochondrial outer membrane enzyme glycerol-3-phosphate acyltransferase esterifies an acyl-group to the sn-1 position of sn-glycerol 3-phosphate to form 1-acyl-sn-glycerol 3-phosphate (lysophosphatidic acid or LPA). The next three steps are localized to the endoplasmic reticulum membrane. The enzyme 1-acyl-sn-glycerol-3-phosphate acyltransferase converts LPA into phosphatidic acid (1,2-diacyl-sn-glycerol 3-phosphate) by esterifying an acyl-group to the sn-2 position of the glycerol backbone. Next, magnesium-dependent phosphatidate phosphatase catalyzes the conversion of phosphatidic acid into diacylglycerol. Last, the enzyme diacylglycerol O-acyltransferase synthesizes triacylglycerol from diacylglycerol and a fatty acyl-CoA.

Proteins:
Glycerol-3-phosphate dehydrogenase [NAD(+)], cytoplasmic (GPD1, Q5EA88); Glycerol-3-phosphate dehydrogenase [NAD(+)], cytoplasmic (GPD1, Q2HJE6); Glycerol-3-phosphate acyltransferase; 1-acyl-sn-glycerol-3-phosphate acyltransferase

Genes in the diagram:
GPAM, AGPAT1, LPIN1, DGAT1

Metabolites:
Arachidonyl-CoA; Coenzyme A; DG(24:1(15Z)/20:4(5Z,8Z,11Z,14Z)/0:0); Dihydroxyacetone phosphate; Glycerol 3-phosphate; Hydrogen Ion; LysoPA(24:1(15Z)/0:0); NAD; NADH; Nervonoyl-CoA; PA(24:1(15Z)/20:4(5Z,8Z,11Z,14Z)); Phosphate; TG(24:1(15Z)/20:4(5Z,8Z,11Z,14Z)/18:3(6Z,9Z,12Z)); Water; γ-Linolenoyl-CoA

Reactions among these elements:
1. Dihydroxyacetone phosphate + NADH => Glycerol 3-phosphate + NAD; enzyme: Glycerol-3-phosphate dehydrogenase [NAD(+)], cytoplasmic (GPD1)
2. Nervonoyl-CoA + Glycerol 3-phosphate => Coenzyme A + LysoPA(24:1(15Z)/0:0); enzyme: Glycerol-3-phosphate acyltransferase (GNPAT)
3. LysoPA(24:1(15Z)/0:0) + Arachidonyl-CoA => Coenzyme A + PA(24:1(15Z)/20:4(5Z,8Z,11Z,14Z)); enzyme: 1-Acyl-sn-glycerol-3-phosphate acyltransferase
4. PA(24:1(15Z)/20:4(5Z,8Z,11Z,14Z)) + Water => DG(24:1(15Z)/20:4(5Z,8Z,11Z,14Z)/0:0) + Phosphate; enzyme: Phosphatidate phosphatase
5. DG(24:1(15Z)/20:4(5Z,8Z,11Z,14Z)/0:0) + γ-Linolenoyl-CoA => TG(24:1(15Z)/20:4(5Z,8Z,11Z,14Z)/18:3(6Z,9Z,12Z)) + Coenzyme A; enzyme: Diacylglycerol O-acyltransferase